Fatty acid biosynthesis (even-chain) in Homo sapiens
Subsystem of blankName (QuantitativeBiology/ai-hackathon-humangem), a genome-scale metabolic model of Homo sapiens. It holds 32 reactions and 6 genes.

- acetyl-[ACP] + H+ + malonyl-[ACP] → [ACP] + acetoacetyl-[ACP] + CO2 in the cytosol. Acyl-[acyl-carrier-protein]:malonyl-[acyl-carrier-protein] C-acyltransferase (decarboxylating) (EC 2.3.1.85, 2.3.1.179), encoded by OXSM or FASN. PMID 11750882, 4452359, 6137188, 7567999, 7834997, 8962082.
- acetoacetyl-[ACP] + H+ + NADPH → (R)-3-hydroxybutanoyl-[ACP] + NADP+ in the cytosol. (3R)-3-hydroxybutanoyl-[acyl-carrier protein]:NADP+ oxidoreductase (EC 2.3.1.85, 2.3.1.86, 1.1.1.100), encoded by FASN. PMID 11750882, 4452359, 6137188, 7567999, 7834997, 8962082.
- (R)-3-hydroxybutanoyl-[ACP] → but-2-enoyl-[ACP] + H2O in the cytosol. (3R)-3-hydroxybutanoyl-[acyl-carrier-protein] hydro-lyase (EC 2.3.1.85, 4.2.1.59), encoded by FASN. PMID 6137188, 8962082.
- but-2-enoyl-[ACP] + H+ + NADPH → butyryl-[ACP] + NADP+ in the cytosol. butyryl-[acp]:NADP+ trans-2-oxidoreductase (EC 2.1.3.85, 1.3.1.39), encoded by PECR or MECR or FASN.
- butyryl-[ACP] + H+ + malonyl-[ACP] → [ACP] + 3-oxohexanoyl-[ACP] + CO2 in the cytosol. butyryl-[acyl-carrier protein]:malonyl-[acyl-carrier-protein] C-acyltransferase (decarboxylating) (EC 2.3.1.85, 2.3.1.41, 2.3.1.179), encoded by OXSM or FASN. PMID 11750882, 4452359, 6137188, 7567999, 7834997, 8962082.
- 3-oxohexanoyl-[ACP] + H+ + NADPH → D-3-hydroxyhexanoyl-[ACP] + NADP+ in the cytosol. (3R)-3-hydroxyhexanoyl-[acyl-carrier-protein]:NADP+ oxidoreductase (EC 2.3.1.85, 2.3.1.86, 1.1.1.100), encoded by FASN. PMID 11750882, 4452359, 6137188, 7567999, 7834997, 8962082.
- D-3-hydroxyhexanoyl-[ACP] → (2E)-hexenoyl-[ACP] + H2O in the cytosol. (3R)-3-hydroxybutanoyl-[acyl-carrier-protein] hydro-lyase (EC 2.3.1.85, 4.2.1.59), encoded by FASN. PMID 7567999.
- (2E)-hexenoyl-[ACP] + H+ + NADPH → hexanoyl-[ACP] + NADP+ in the cytosol. hexanoyl-[acp]:NADP+ trans-2-oxidoreductase (EC 2.3.1.85, 1.3.1.39), encoded by FASN. PMID 7567999.
- H+ + hexanoyl-[ACP] + malonyl-[ACP] → [ACP] + 3-oxooctanoyl-[ACP] + CO2 in the cytosol. hexanoyl-[acyl-carrier protein]:malonyl-[acyl-carrier-protein] C-acyltransferase (decarboxylating) (EC 2.3.1.85, 2.3.1.41, 2.3.1.179), encoded by OXSM or FASN. PMID 11750882, 4452359, 6137188, 7567999, 7834997, 8962082.
- 3-oxooctanoyl-[ACP] + H+ + NADPH → (R)-3-hydroxyoctanoyl-[ACP] + NADP+ in the cytosol. (3R)-3-hydroxyoctanoyl-[acyl-carrier-protein]:NADP+ oxidoreductase (EC 2.3.1.85, 2.3.1.86, 1.1.1.100), encoded by FASN. PMID 11750882, 4452359, 6137188, 7567999, 7834997, 8962082.
- (R)-3-hydroxyoctanoyl-[ACP] → (2E)-octenoyl-[ACP] + H2O in the cytosol. (3R)-3-hydroxyoctanoyl-[acyl-carrier-protein] hydro-lyase (EC 2.3.1.85, 4.2.1.59), encoded by FASN. PMID 7567999.
- (2E)-octenoyl-[ACP] + H+ + NADPH → NADP+ + octanoyl-[ACP] in the cytosol. octanoyl-[acp]:NADP+ trans-2-oxidoreductase (EC 2.3.1.85, 1.3.1.39), encoded by FASN. PMID 7567999.
- H+ + malonyl-[ACP] + octanoyl-[ACP] → [ACP] + 3-oxodecanoyl-[ACP] + CO2 in the cytosol. Octanoyl-[acyl-carrier protein]:malonyl-[acyl-carrier-protein] C-acyltransferase (decarboxylating) (EC 2.3.1.85, 2.3.1.41, 2.3.1.179), encoded by OXSM or FASN. PMID 11750882, 4452359, 6137188, 7567999, 7834997, 8962082.
- 3-oxodecanoyl-[ACP] + H+ + NADPH → (R)-3-hydroxydecanoyl-[ACP] + NADP+ in the cytosol. (3R)-3-hydroxydecanoyl-[acyl-carrier-protein]:NADP+ oxidoreductase (EC 2.3.1.85, 2.3.1.86, 1.1.1.100), encoded by FASN. PMID 11750882, 4452359, 6137188, 7567999, 7834997, 8962082.
- (R)-3-hydroxydecanoyl-[ACP] → (2E)-decenoyl-[ACP] + H2O in the cytosol. (3R)-3-hydroxydecanoyl-[acyl-carrier-protein] hydro-lyase (EC 2.3.1.85, 4.2.1.59), encoded by FASN. PMID 7567999.
- (2E)-decenoyl-[ACP] + H+ + NADPH → decanoyl-[ACP] + NADP+ in the cytosol. decanoyl-[acp]:NADP+ trans-2-oxidoreductase (EC 2.3.1.85, 1.3.1.39), encoded by FASN. PMID 7567999.
- decanoyl-[ACP] + H+ + malonyl-[ACP] → [ACP] + 3-oxododecanoyl-[ACP] + CO2 in the cytosol. Decanoyl-[acyl-carrier protein]:malonyl-[acyl-carrier-protein] C-acyltransferase (decarboxylating) (EC 2.3.1.85, 2.3.1.41, 2.3.1.179), encoded by OXSM or FASN. PMID 11750882, 4452359, 6137188, 7567999, 7834997, 8962082.
- 3-oxododecanoyl-[ACP] + H+ + NADPH → D-3-hydroxydodecanoyl-[ACP] + NADP+ in the cytosol. (3R)-3-hydroxydodecanoyl-[acyl-carrier-protein]:NADP+ oxidoreductase (EC 2.3.1.85, 2.3.1.86, 1.1.1.100), encoded by FASN. PMID 11750882, 4452359, 6137188, 7567999, 7834997, 8962082.
- D-3-hydroxydodecanoyl-[ACP] → (2E)-dodecenoyl-[ACP] + H2O in the cytosol. (3R)-3-hydroxydodecanoyl-[acyl-carrier-protein] hydro-lyase (EC 2.3.1.85, 4.2.1.59), encoded by FASN. PMID 7567999.
- (2E)-dodecenoyl-[ACP] + H+ + NADPH → dodecanoyl-[ACP] + NADP+ in the cytosol. dodecanoyl-[acp]:NADP+ trans-2-oxidoreductase (EC 2.3.1.85, 1.3.1.39), encoded by FASN. PMID 7567999.
- dodecanoyl-[ACP] + H+ + malonyl-[ACP] → [ACP] + 3-oxotetradecanoyl-[ACP] + CO2 in the cytosol. dodecanoyl-[acyl-carrier-protein]:malonyl-[acyl-carrier-protein] C-acyltransferase (decarboxylating) (EC 2.3.1.85, 2.3.1.41, 2.3.1.179), encoded by OXSM or FASN. PMID 11750882, 4452359, 6137188, 7567999, 7834997, 8962082.
- 3-oxotetradecanoyl-[ACP] + H+ + NADPH ⇌ HMA + NADP+ in the cytosol. (3R)-3-hydroxytetradecanoyl-[acyl-carrier-protein]:NADP+ oxidoreductase (EC 2.3.1.85, 2.3.1.86, 1.1.1.100), encoded by FASN. PMID 11750882, 4452359, 6137188, 7567999, 7834997, 8962082.
- HMA → (2E)-tetradecenoyl-[ACP] + H2O in the cytosol. (3R)-3-hydroxytetradecanoyl-[acyl-carrier-protein] hydro-lyase (EC 2.3.1.85, 4.2.1.59), encoded by FASN. PMID 7567999.
- (2E)-tetradecenoyl-[ACP] + H+ + NADPH → NADP+ + tetradecanoyl-[ACP] in the cytosol. tetradecanoyl-[acp]:NADP+ trans-2-oxidoreductase (EC 2.3.1.85, 1.3.1.39), encoded by FASN. PMID 7567999.
- H+ + malonyl-[ACP] + tetradecanoyl-[ACP] → [ACP] + 3-oxohexadecanoyl-[ACP] + CO2 in the cytosol. Tetradecanoyl-[acyl-carrier protein]:malonyl-[acyl-carrier-protein] C-acyltransferase (decarboxylating) (EC 2.3.1.85, 2.3.1.41, 2.3.1.179), encoded by OXSM or FASN. PMID 11750882, 4452359, 6137188, 7567999, 7834997, 8962082.
- 3-oxohexadecanoyl-[ACP] + H+ + NADPH → (R)-3-hydroxypalmitoyl-[ACP] + NADP+ in the cytosol. (3R)-3-hydroxypalmitoyl-[acyl-carrier-protein]:NADP+ oxidoreductase (EC 2.3.1.85, 2.3.1.86, 1.1.1.100), encoded by FASN. PMID 11750882, 4452359, 6137188, 7567999, 7834997, 8962082.
- (R)-3-hydroxypalmitoyl-[ACP] → (2E)-hexadecenoyl-[ACP] + H2O in the cytosol. (3R)-3-hydroxypalmitoyl-[acyl-carrier-protein] hydro-lyase (EC 2.3.1.85, 4.2.1.59), encoded by FASN. PMID 7567999.
- (2E)-hexadecenoyl-[ACP] + H+ + NADPH → hexadecanoyl-[ACP] + NADP+ in the cytosol. hexadecanoyl-[acp]:NADP+ trans-2-oxidoreductase (EC 2.3.1.85, 1.3.1.39), encoded by FASN. PMID 7567999.
- acetyl-CoA + carboxybiotin-carboxyl-carrier → malonyl-CoA + apoC-lys_btn in the mitochondria. acetyl-CoA:carbon-dioxide ligase (ADP-forming) (EC 6.4.1.2), encoded by ACACB. PMID 10677481, 16721829, 17126822, 235695, 24055, 6116153, 6116159, 6116163, 6138355, 7732023, 9099716.
- ATP + HCO3- + apoC-lys_btn → ADP + carboxybiotin-carboxyl-carrier + H+ + Pi in the mitochondria. MAR20112 (EC 6.4.1.2), encoded by ACACB. PMID 10677481, 16721829, 17126822, 235695, 24055, 6116153, 6116159, 6116163, 6138355, 7732023, 9099716.
- apoC-lys_btn + ATP + HCO3- → ADP + carboxybiotin-carboxyl-carrier + H+ + Pi in the cytosol. biotin-carboxyl-carrier-protein:carbon-dioxide ligase (ADP-forming) (EC 6.3.4.14), encoded by ACACA.
- acetyl-CoA + carboxybiotin-carboxyl-carrier → apoC-lys_btn + malonyl-CoA in the cytosol. carboxybiotin-carboxyl-carrier-protein:acetyl-CoA carboxytransferase (EC 6.4.1.2), encoded by ACACA.

Genes: OXSM, FASN, PECR, MECR, ACACB, ACACA